# Glycerolipid metabolism - Campylobacter coli CVM N29710
KEGG pathway ccc00561
Organism: Campylobacter coli CVM N29710 (Prokaryotes > Bacteria > Campylobacterota > Campylobacter)
Genes are placed on KEGG's reference pathway by orthology. The organism may not use every step.
Class: Metabolism > Lipid metabolism

## Reactions
* 1-Acyl-sn-glycerol 3-phosphate => Phosphatidate. Phosphatidate + CoA <=> 1-Acyl-sn-glycerol 3-phosphate + Acyl-CoA (R02241, EC 2.3.1.51). Catalysed by 1-acyl-sn-glycerol-3-phosphate acyltransferase: G157_06070.
* Acyl phosphate + sn-Glycerol 3-phosphate => 1-Acyl-sn-glycerol 3-phosphate. Acyl phosphate + sn-Glycerol 3-phosphate <=> 1-Acyl-sn-glycerol 3-phosphate + Orthophosphate (R12241, EC 2.3.1.275). Catalysed by acyl phosphate:glycerol-3-phosphate acyltransferase: G157_06850.
* 1,2-Diacyl-sn-glycerol => Phosphatidate. ATP + 1,2-Diacyl-sn-glycerol <=> ADP + Phosphatidate (R02240, EC 2.7.1.107). Catalysed by diacylglycerol kinase (ATP): G157_07445.
* Glycerol <=> D-Glyceraldehyde. Glycerol + NADP+ <=> D-Glyceraldehyde + NADPH + H+ (R01041, EC 1.1.1.2). Catalysed by alcohol dehydrogenase (NADP+): G157_01145.
* Acyl-[acyl-carrier protein] => Acyl phosphate. Acyl-[acyl-carrier protein] + Orthophosphate <=> Acyl phosphate + Acyl-carrier protein (R12240, EC 2.3.1.274). Catalysed by phosphate acyltransferase: G157_06990.
